One subsystem of XR_BR (itsamit/BovineGut), a genome-scale metabolic model of an organism or community that the file does not name: 4 reactions and 2 genes.
The model file names no subsystems; reactions are grouped by the subsystem or pathway that their identifiers have in BiGG, VMH, KEGG or MetaCyc, so a group may be only a fragment of its pathway.

1. GTP 7,8-8,9-dihydrolase, EC 3.5.4.16
   H2O + GTP -> Formate + H+ + 7,8-Dihydroneopterin 3'-triphosphate  (c0br)
   Genes: fig|6666666.1104739.peg.865

2. 1,4-dihydroxy-2-naphthoate octaprenyltransferase, EC 2.5.1.74
   Farnesylfarnesylgeraniol + 1-4-Dihydroxy-2-naphthoate -> PPi + 2-Demethylmenaquinol 8 + CO2  (c0br)
   Genes: unknown gene

3. GTP 7,8-8,9-dihydrolase, EC 3.5.4.16
   H2O + GTP -> Formate + H+ + 7,8-Dihydroneopterin 3'-triphosphate  (c0pr)
   Genes: fig|6666666.670881.peg.1962

4. 1,4-dihydroxy-2-naphthoate octaprenyltransferase, EC 2.5.1.74
   Farnesylfarnesylgeraniol + 1-4-Dihydroxy-2-naphthoate -> CO2 + 2-Demethylmenaquinol 8 + PPi  (c0pr)
   Genes: unknown gene

Genes: fig|6666666.1104739.peg.865, fig|6666666.670881.peg.1962

Subsystem: superpathway of chorismate metabolism